Path2Models BMID000000141717: Biosynthesis of siderophore group nonribosomal peptides
Organism: Flavobacterium branchiophilum (strain FL-15)
1 reaction and 2 genes.
The model assigns no subsystems; reactions are grouped by the KEGG pathway of their KEGG reaction, so a group may be only a fragment of its pathway. Arrows are two-way because the pipeline did not curate directions.

1. chorismate hydroxymutase (MNXR3070_i), EC 5.4.4.2, 5.4.99.6
   chorismate(2-) <=> isochorismate(2-)  (intracellular)
   Genes: FBFL15_1176 or MetaCyc_GHGD_1176_MONOMER
   KEGG R01717